53346.53 (emmamglass/PATHGENN): Glycerophospholipid metabolism
Organism: Enterococcus mundtii
15 reactions and 17 genes.
The model file names no subsystems; reactions are grouped by the subsystem or pathway that their identifiers have in BiGG, VMH, KEGG or MetaCyc, so a group may be only a fragment of its pathway.
The model names genes by KEGG entries, such as emu:EMQU_0708. These are probably homologs, not this organism's own genes.

reaction | equation | compartment | EC | gene rule | PMID
rxn29959_c: Glycerophosphodiester phosphodiesterase (Glycerophosphoethanolamine) | Glycerophosphoethanolamine + H2O -> Glycerol-3-phosphate + Aminoethanol + H+ | cytosol | 3.1.4.2, 3.1.4.46 | emu:EMQU_0708 or eft:M395_05330 | -
rxn06045_c: CDPdiacylglycerol:sn-glycerol-3-phosphate 3-phosphatidyltransferase | CDP-diacylglycerol + Glycerol-3-phosphate <-> CMP + Phosphatidylglycerophosphate + H+ | cytosol | 2.7.8.5 | emu:EMQU_2755 | -
rxn06080_c: Phosphatidylglycerophosphate phosphohydrolase | H2O + Phosphatidylglycerophosphate <-> Phosphatidylglycerol + Phosphate | cytosol | 3.1.3.27 | bcl:ABC3193 | -
rxn07267_c: cardiolipin synthase | 2 Phosphatidylglycerol <-> Glycerol + Cardiolipin | cytosol | 2.7.8.- | emu:EMQU_0488 or emu:EMQU_1964 or emu:EMQU_1040 | -
rxn06081_c: Cdp-Diacylglycerol:Phosphatidylglycerol 3-Phosphatidyltransferase | CDP-diacylglycerol + Phosphatidylglycerol <-> Cardiolipin + CMP + H+ | cytosol | 2.7.8.- | emu:EMQU_0369 | -
rxn37873_c: 1.1.1.8-RXN | NAD + Glycerol-3-phosphate <-> NADH + H+ + Glycerone-phosphate | cytosol | 1.1.1.8, 1.1.1.94 | emu:EMQU_0647 or emu:EMQU_1949 | -
rxn31786_c: Glycerol-3-Phosphate Dehydrogenase (Nad(P)+)-(Nadp) | NADP + Glycerol-3-phosphate <-> NADPH + H+ + Glycerone-phosphate | cytosol | 1.1.1.94 | emu:EMQU_0647 or emu:EMQU_1949 | -
rxn35164_c: Glycerol-3-Phosphate Oxidase | O2 + Glycerol-3-phosphate -> H2O2 + Glycerone-phosphate | cytosol | 1.1.3.21 | emu:EMQU_0358 | -
rxn00621_c: CTP:sn-glycerol-3-phosphate cytidylyltransferase | CTP + Glycerol-3-phosphate <-> CDPglycerol + PPi | cytosol | 2.7.7.39 | - | -
rxn06086_c: Phosphatidylethanolamine phosphatidohydrolase | Phosphatidylethanolamine + H2O <-> 1,2-diacyl-sn-glycerol 3-phosphate + H+ + Aminoethanol | cytosol | 3.1.4.4 | dwd:DSCW_55880 | -
rxn00539_c: Ethanolamine Ammonia-Lyase (Acetaldehyde-Forming) | Aminoethanol -> NH3 + Acetaldehyde | cytosol | 4.3.1.7 | emu:EMQU_2210 or emu:EMQU_2208 or emu:EMQU_2209 | -
rxn05963_c: Phosphatidylcholine phosphatidohydrolase | Lecithin + H2O <-> H+ + Choline + 1,2-diacyl-sn-glycerol 3-phosphate | cytosol | 3.1.4.4 | dwd:DSCW_55880 | -
rxn06043_c: CTP:phosphatidate cytidyltransferase | CTP + 1,2-diacyl-sn-glycerol 3-phosphate <-> PPi + CDP-diacylglycerol | cytosol | 2.7.7.41 | emu:EMQU_1681 | -
rxn33398_c: Sn-Glycero-3-Phosphocholine Glycerophosphohydrolase | Glycerophosphocholine + H2O -> Choline + H+ + Glycerol-3-phosphate | cytosol | 3.1.4.2, 3.1.4.46 | emu:EMQU_0708 or eft:M395_05330 | -
rxn06090_c: Phsophatidyl-L-serine carboxy-lyase | ps_BS + H+ <-> CO2 + Phosphatidylethanolamine | cytosol | 4.1.1.65 | tth:TT_C0815 | -

Genes: emu:EMQU_0708, eft:M395_05330, emu:EMQU_2755, bcl:ABC3193, emu:EMQU_0488, emu:EMQU_1964, emu:EMQU_1040, emu:EMQU_0647, emu:EMQU_1949, dwd:DSCW_55880, emu:EMQU_2210, emu:EMQU_2208, emu:EMQU_2209, tth:TT_C0815, emu:EMQU_1681, emu:EMQU_0369, emu:EMQU_0358